Valine, leucine, and isoleucine metabolism in an organism or community that the file does not name
Subsystem of lane122s000531_bin.1.o (franciscozorrilla/soil_auxo), a genome-scale metabolic model of an organism or community that the file does not name. It holds 17 reactions and 14 genes.
The model file names no subsystems; reactions are grouped by the subsystem or pathway that their identifiers have in BiGG, VMH, KEGG or MetaCyc, so a group may be only a fragment of its pathway.

reaction | equation | compartment | EC | gene rule | PMID
ACLS: Acetolactate synthase | H+ + 2 Pyruvate -> (S)-2-Acetolactate + CO2 | cytosol | 2.2.1.6 | k141_133_flag_0_multi_151_9036_len_18939_1 or k141_180_flag_0_multi_176_9869_len_322756_136 or k141_180_flag_0_multi_176_9869_len_322756_246 or (k141_180_flag_0_multi_176_9869_len_322756_246 and k141_180_flag_0_multi_176_9869_len_322756_247) | -
ACOADH2: Acyl CoA dehydrogenase  isobutyryl CoA | 2 Isobutyryl-CoA + O2 -> 2 2-Methylprop-2-enoyl-CoA + 2 H2O | cytosol | 1.3.99.2 | k141_180_flag_0_multi_176_9869_len_322756_80 | -
DHAD1: Dihydroxy-acid dehydratase (2,3-dihydroxy-3-methylbutanoate) | (R)-2,3-Dihydroxy-3-methylbutanoate -> 3-Methyl-2-oxobutanoate + H2O | cytosol | 4.2.1.9 | k141_160_flag_0_multi_181_9858_len_305387_74 or k141_63_flag_0_multi_181_9736_len_164767_163 | -
IPPS: 2-isopropylmalate synthase | 3-Methyl-2-oxobutanoate + Acetyl-CoA + H2O -> 3-Carboxy-3-hydroxy-4-methylpentanoate + Coenzyme A + H+ | cytosol | 2.3.3.13 | k141_140_flag_0_multi_176_9224_len_54551_55 | -
IPPMIb: 2-isopropylmalate hydratase | 2-Isopropylmaleate + H2O <-> 3-Carboxy-3-hydroxy-4-methylpentanoate | cytosol | 4.2.1.33 | k141_103_flag_1_multi_176_0000_len_79598_73 | -
VALTA: Valine transaminase | 2-Oxoglutarate + L-Valine <-> 3-Methyl-2-oxobutanoate + L-Glutamate | cytosol | 2.6.1.42, 2.6.1.6 | k141_63_flag_0_multi_181_9736_len_164767_28 | -
ILETA: Isoleucine transaminase | 2-Oxoglutarate + L-Isoleucine <-> (S)-3-Methyl-2-oxopentanoate + L-Glutamate | cytosol | 2.6.1.42 | k141_63_flag_0_multi_181_9736_len_164767_28 | -
LEUTAi: Leucine transaminase (irreversible) | 4-Methyl-2-oxopentanoate + L-Glutamate -> 2-Oxoglutarate + L-Leucine | cytosol | 2.6.1.42, 2.6.1.6, 2.6.1.67 | k141_63_flag_0_multi_181_9736_len_164767_28 | -
IPMD: 3-isopropylmalate dehydrogenase | 3-Carboxy-2-hydroxy-4-methylpentanoate + Nicotinamide adenine dinucleotide -> 3-Carboxy-4-methyl-2-oxopentanoate + H+ + Nicotinamide adenine dinucleotide - reduced | cytosol | 1.1.1.85 | k141_25_flag_0_multi_170_9105_len_26482_24 | -
OMCDC: 2-Oxo-4-methyl-3-carboxypentanoate decarboxylation | 3-Carboxy-4-methyl-2-oxopentanoate + H+ -> 4-Methyl-2-oxopentanoate + CO2 | cytosol | 1.1.1.85 | none (spontaneous) | -
IPPMIa: 3-isopropylmalate dehydratase | 3-Carboxy-2-hydroxy-4-methylpentanoate <-> 2-Isopropylmaleate + H2O | cytosol | 4.2.1.33 | k141_103_flag_1_multi_176_0000_len_79598_73 | -
MMSAD1: Methylmalonate semialdehyde dehydrogenase | 2-Methyl-3-oxopropanoate + Coenzyme A + Nicotinamide adenine dinucleotide -> CO2 + Nicotinamide adenine dinucleotide - reduced + Propanoyl-CoA | cytosol | 1.2.1.27 | - | -
THRD_L: L-threonine deaminase | L-Threonine -> 2-Oxobutanoate + Ammonium | cytosol | 4.3.1.19 | k141_118_flag_1_multi_148_8511_len_12071_6 or k141_152_flag_0_multi_171_8581_len_29059_11 or k141_180_flag_0_multi_176_9869_len_322756_294 | -
ACHBS: 2-aceto-2-hydroxybutanoate synthase | 2-Oxobutanoate + H+ + Pyruvate -> (S)-2-Aceto-2-hydroxybutanoate + CO2 | cytosol | 2.2.1.6 | k141_133_flag_0_multi_151_9036_len_18939_1 or k141_180_flag_0_multi_176_9869_len_322756_136 or k141_180_flag_0_multi_176_9869_len_322756_246 or (k141_180_flag_0_multi_176_9869_len_322756_246 and k141_180_flag_0_multi_176_9869_len_322756_247) | -
KARA2: Ketol-acid reductoisomerase (2-Acetolactate) | (S)-2-Aceto-2-hydroxybutanoate + H+ + Nicotinamide adenine dinucleotide phosphate - reduced <-> (R)-2,3-Dihydroxy-3-methylpentanoate + Nicotinamide adenine dinucleotide phosphate | cytosol | 1.1.1.86 | - | -
DHAD2: Dihydroxy-acid dehydratase (2,3-dihydroxy-3-methylpentanoate) | (R)-2,3-Dihydroxy-3-methylpentanoate -> (S)-3-Methyl-2-oxopentanoate + H2O | cytosol | 4.2.1.9 | k141_160_flag_0_multi_181_9858_len_305387_74 or k141_63_flag_0_multi_181_9736_len_164767_163 | -
ilvg: Isoleucine biosynthesi step i | 2-Oxobutanoate + Hydroxy ethyl Thiamin diphosphate -> (S)-2-Aceto-2-hydroxybutanoate + Thiamine diphosphate | cytosol | - | k141_180_flag_0_multi_176_9869_len_322756_136 or k141_180_flag_0_multi_176_9869_len_322756_246 | -

Genes: k141_133_flag_0_multi_151_9036_len_18939_1, k141_180_flag_0_multi_176_9869_len_322756_136, k141_180_flag_0_multi_176_9869_len_322756_246, k141_180_flag_0_multi_176_9869_len_322756_247, k141_180_flag_0_multi_176_9869_len_322756_80, k141_160_flag_0_multi_181_9858_len_305387_74, k141_63_flag_0_multi_181_9736_len_164767_163, k141_63_flag_0_multi_181_9736_len_164767_28, k141_25_flag_0_multi_170_9105_len_26482_24, k141_103_flag_1_multi_176_0000_len_79598_73, k141_140_flag_0_multi_176_9224_len_54551_55, k141_118_flag_1_multi_148_8511_len_12071_6, k141_152_flag_0_multi_171_8581_len_29059_11, k141_180_flag_0_multi_176_9869_len_322756_294